One subsystem of Lactobacillus reuteri strain 601g (Tjmoutinho/Lactobacillus), a genome-scale metabolic model of Limosilactobacillus reuteri: 18 reactions and 13 genes.
The model file names no subsystems; reactions are grouped by the subsystem or pathway that their identifiers have in BiGG, VMH, KEGG or MetaCyc, so a group may be only a fragment of its pathway.

1. ATP:L-glutamate 5-phosphotransferase, EC 2.7.2.11
   ATP + L-Glutamate <=> ADP + L-Glutamyl 5-phosphate  (cytosol)
   Genes: 1598_._320_._peg_._718

2. L-glutamate-5-semialdehyde:NADP+ 5-oxidoreductase (phosphorylating), EC 1.2.1.41
   NADPH + H+ + L-Glutamyl 5-phosphate => NADP + Phosphate + L-Glutamate5-semialdehyde  (cytosol)
   Genes: 1598_._320_._peg_._717

3. L-glutamate 5-semialdehyde dehydratase (spontaneous)
   L-Glutamate5-semialdehyde => H2O + H+ + 1-Pyrroline-5-carboxylate  (cytosol)

4. L-Proline:NADP+ 5-oxidoreductase, EC 1.5.1.2
   NADP + L-Proline <=> NADPH + 2 H+ + 1-Pyrroline-5-carboxylate  (cytosol)
   Genes: 1598_._320_._peg_._2057 or 1598_._320_._peg_._716

5. L-Proline:NAD+ 5-oxidoreductase, EC 1.5.1.2
   NAD + L-Proline <=> NADH + 2 H+ + 1-Pyrroline-5-carboxylate  (cytosol)
   Genes: 1598_._320_._peg_._2057 or 1598_._320_._peg_._716

6. L-Ornithine:2-oxo-acid aminotransferase, EC 2.6.1.13
   L-Glutamate + L-Glutamate5-semialdehyde => 2-Oxoglutarate + Ornithine  (cytosol)

7. L-ornithine carboxy-lyase (putrescine-forming), EC 4.1.1.17
   Ornithine + H+ => CO2 + Putrescine  (cytosol)
   Genes: 1598_._320_._peg_._240

8. N2-Acetyl-L-ornithine amidohydrolase, EC 3.5.1.14, 3.5.1.16
   H2O + N-Acetylornithine <=> Acetate + Ornithine  (cytosol)
   Genes: 1598_._320_._peg_._2150

9. Carbamoyl-phosphate:L-ornithine carbamoyltransferase, EC 2.1.3.3
   Ornithine + Carbamoylphosphate => Phosphate + H+ + Citrulline  (cytosol)
   Genes: 1598_._320_._peg_._2005

10. Creatinine iminohydrolase, EC 3.5.4.1, 3.5.4.21
   H2O + H+ + Creatinine <=> NH3 + N-Methylhydantoin  (cytosol)
   Genes: 1598_._320_._peg_._1556

11. 1-Pyrroline-4-hydroxy-2-carboxylate aminohydrolase (decyclizing), EC 3.5.4.22
   NH3 + 2,5-Dioxopentanoate => H2O + H+ + 1-Pyrroline-4-hydroxy-2-carboxylate  (cytosol)
   Genes: 1598_._320_._peg_._1554

12. gamma-glutamyl-gamma aminobutyric acid dehydrogenase, EC 1.2.1.-
   H2O + NADP + gamma-glutamyl-gamma-butyraldehyde => NADPH + 2 H+ + gamma-Glutamyl-GABA  (cytosol)
   Genes: 1598_._320_._peg_._246

13. L-Arginine iminohydrolase, EC 3.5.3.6
   H2O + L-Arginine => NH3 + Citrulline  (cytosol)
   Genes: 1598_._320_._peg_._879 or 1598_._320_._peg_._879

14. 4-Guanidinobutanamide amidohydrolase, EC 3.5.1.4
   H2O + 4-Guanidinobutanamide => NH3 + 4-Guanidinobutanoate  (cytosol)
   Genes: 1598_._320_._peg_._719

15. 4-Guanidinobutanoate amidinohydrolase, EC 3.5.3.7
   H2O + 4-Guanidinobutanoate <=> Urea + GABA  (cytosol)
   Genes: 1598_._320_._peg_._1979

16. 4-aminobutanal:NAD+ 1-oxidoreductase, EC 1.2.1.-, 1.2.1.19, 1.2.1.3
   H2O + NAD + 4-Aminobutanal => NADH + 2 H+ + GABA  (cytosol)
   Genes: 1598_._320_._peg_._246

17. rxn05126, EC 1.2.1.-
   H2O + NAD + gamma-glutamyl-gamma-butyraldehyde => NADH + 2 H+ + gamma-Glutamyl-GABA  (cytosol)
   Genes: 1598_._320_._peg_._246

18. N2-succinyl-L-arginine iminohydrolase (decarboxylating), EC 2.6.1.69, 3.5.3.23
   2 H2O + 2 H+ + N2-Succinyl-L-arginine => CO2 + 2 NH3 + N2-Succinyl-L-ornithine  (cytosol)
   Genes: 1598_._320_._peg_._879

Subsystem: Arginine and proline metabolism